A KEGG organism pathway
Organism: Pseudomonas protegens CHA0 (Prokaryotes > Bacteria > other Gammaproteobacteria > Pseudomonas)
Genes are placed on KEGG's reference pathway by orthology. The organism may not use every step.

## Interactions and regulation (reference wiring, genes placed by orthology)
- yvqK activates Cob(II)alamin by binding.

## Genes
- yvqK (PFLCHA0_c47580): Cob(I)yrinic acid a,c-diamide adenosyltransferase YvqK [K00798; EC 2.5.1.17]
- metH (PFLCHA0_c37040): methionine synthase MetH [K00548; EC 2.1.1.13]

This pathway is Cobalamin transport and metabolism - Pseudomonas protegens CHA0.
KEGG pathway pprc04980
Class: Organismal Systems > Digestive system
